One subsystem of DL (cumbof/muODE), a genome-scale metabolic model of an organism or community that the file does not name: 3 reactions and 2 genes.

- H+ + Tartronate semialdehyde + NADH => NAD + Glycerate in the cytosol. (R)-Glycerate:NAD+ oxidoreductase (EC 1.1.1.60), encoded by CP102280_1_1648.
- ATP + Glycerate => H+ + ADP + 2-Phospho-D-glycerate in the cytosol. ATP:(R)-glycerate 2-phosphotransferase (EC 2.7.1.165), encoded by CP102280_1_397.
- H+ + Tartronate semialdehyde + NADPH => NADP + Glycerate in the cytosol. (R)-Glycerate:NADP+ oxidoreductase (EC 1.1.1.60), encoded by CP102280_1_1648.

Genes: CP102280_1_1648, CP102280_1_397

Subsystem: D-galactarate degradation I